Path2Models BMID000000140443: Taurine and hypotaurine metabolism
Organism: Streptococcus pneumoniae serotype 4 (strain ATCC BAA-334 / TIGR4)
4 reactions and 6 genes.
The model assigns no subsystems; reactions are grouped by the KEGG pathway of their KEGG reaction, so a group may be only a fragment of its pathway. Arrows are two-way because the pipeline did not curate directions.

reaction | equation | compartment | EC | gene rule | PMID
MNXR4502_i: acetyl-CoA:phosphate acetyltransferase | CoA + acetyl phosphate(2-) <=> acetyl-CoA(4-) + phosphate | intracellular | 2.3.1.8 | SP_1100 or MetaCyc_GHGN_1105_MONOMER | -
MNXR390_i: ATP:acetate phosphotransferase | acetyl phosphate(2-) + ADP <=> acetate + ATP | intracellular | 2.7.2.1, 2.7.2.15 | SP_2044 or MetaCyc_GHGN_2089_MONOMER | -
MNXR32818_i: L-glutamate:NAD+ oxidoreductase (deaminating) | H2O + NAD(+) + L-glutamate <=> H(+) + NADH(2-) + NH4(+) + 2-oxoglutarate | intracellular | 1.4.1.2, 1.4.1.3, 1.4.1.4 | SP_1306 | -
MNXR621_i: L-Alanine:NAD+ oxidoreductase (deaminating) | H2O + L-alanine zwitterion + NAD(+) <=> H(+) + NADH(2-) + NH4(+) + pyruvate | intracellular | 1.4.1.1 | SP_1994 | -

Genes: SP_1100, MetaCyc_GHGN_1105_MONOMER, SP_2044, MetaCyc_GHGN_2089_MONOMER, SP_1306, SP_1994